One subsystem of EMBL GEMs Tyzzerella nexilis DSM 1787, a genome-scale metabolic model of Tyzzerella nexilis DSM 1787: 7 reactions and 3 genes.
The model file names no subsystems; reactions are grouped by the subsystem or pathway that their identifiers have in BiGG, VMH, KEGG or MetaCyc, so a group may be only a fragment of its pathway.

reaction | equation | compartment | EC | gene rule | PMID
Arabinose reductase | L-Arabinose + H+ + NADPH <-> NADP+ + L Arabinitol | cytosol | 1.1.1.2, 1.1.1.21 | WP_004611311.1 | -
Beta glucosidase  cellobiose | H2O + Cellobiose -> 2 D-Glucose | extracellular space | 3.2.1.21, 3.2.1.74 | AC6I4R_RS00425 [WP_004614390_1] | -
Beta glucosidase  methyl alpha D glucoside | H2O + Alpha Methyl D glucoside -> D-Glucose + Methanol | extracellular space | 3.2.1.21 | AC6I4R_RS00425 [WP_004614390_1] | -
Beta glucosidase | H2O + Beta Methylglucoside -> D-Glucose + Methanol | extracellular space | 3.2.1.21 | AC6I4R_RS00425 [WP_004614390_1] | -
Methyl cis aconitase | 2-Methylcitrate <-> Methylisocitrate | cytosol | - | - | -
Maltodextrin glucosidase  dextrin | 2 H2O + Dextrin -> 2 D-Glucose | cytosol | - | AC6I4R_RS03980 [WP_004612139_1] | -
Salicin 6 phosphate glucohydrolase | H2O + Salicin 6-phosphate -> D-Glucose 6-phosphate + 2 Hydroxymethyl phenol | cytosol | 3.2.1.86 | AC6I4R_RS00425 [WP_004614390_1] | -

Subsystem: Carbohydrates and related molecules